Pathway: Butanoate metabolism - Salmonella enterica subsp. enterica serovar Newport USMARC-S3124.1
KEGG pathway senn00650
Organism: Salmonella enterica subsp. enterica serovar Newport USMARC-S3124.1 (Prokaryotes > Bacteria > Enterobacteria > Salmonella)
Projected from a reference pathway through KEGG orthologs, so not all of it need apply to this organism.
Class: Metabolism > Carbohydrate metabolism

GABA (gamma-Aminobutyrate) shunt (module M00027, partly present)
1. L-Glutamate => 4-Aminobutanoate. Reaction R00261. No gene is listed for this step.
2. 4-Aminobutanoate <=> Succinate semialdehyde. 4-Aminobutanoate + 2-Oxoglutarate <=> Succinate semialdehyde + L-Glutamate (R01648, EC 2.6.1.19). Catalysed by 4-aminobutyrate aminotransferase / (S)-3-amino-2-methylpropionate transaminase / 5-aminovalerate transaminase: SN31241_38820.
3. Succinate semialdehyde => Succinate. Succinate semialdehyde + NAD+ + H2O <=> Succinate + NADH + H+ (R00713, EC 1.2.1.16, 1.2.1.24). Catalysed by succinate-semialdehyde dehydrogenase / glutarate-semialdehyde dehydrogenase: SN31241_38810, SN31241_8960; succinate-semialdehyde dehydrogenase: SN31241_25970. Alternatively: Succinate semialdehyde + NADP+ + H2O <=> Succinate + NADPH + H+ (R00714, EC 1.2.1.16, 1.2.1.79). Catalysed by succinate-semialdehyde dehydrogenase / glutarate-semialdehyde dehydrogenase: SN31241_38810, SN31241_8960; succinate-semialdehyde dehydrogenase: SN31241_25970.

Further reactions
- Acetyl-CoA <=> Acetoacetyl-CoA. 2 Acetyl-CoA <=> CoA + Acetoacetyl-CoA (R00238, EC 2.3.1.9). Catalysed by acetyl-CoA C-acetyltransferase: SN31241_41330.
- Acetoacetyl-CoA <=> Acetoacetate. Acetoacetyl-CoA + Acetate <=> Acetoacetate + Acetyl-CoA (R01359, EC 2.8.3.8). Catalysed by acetate CoA-transferase: SN31241_24300.
- Succinate <=> Fumarate. Quinone + Succinate <=> Hydroquinone + Fumarate (R02164, EC 1.3.5.1). Catalysed by succinate dehydrogenase flavoprotein subunit: SN31241_17330; succinate dehydrogenase iron-sulfur subunit: SN31241_17340; succinate dehydrogenase cytochrome b subunit: SN31241_17310; succinate dehydrogenase membrane anchor subunit: SN31241_17320; succinate dehydrogenase flavoprotein subunit: SN31241_7320; succinate dehydrogenase iron-sulfur subunit: SN31241_7310; succinate dehydrogenase subunit C: SN31241_7300; succinate dehydrogenase subunit D: SN31241_7290.
- Pyruvate => Acetyl-CoA. Acetyl-CoA + Formate <=> CoA + Pyruvate (R00212, EC 2.3.1.54). Catalysed by formate C-acetyltransferase: SN31241_19860, SN31241_43710.
- Pyruvate => (S)-2-Acetolactate. (S)-2-Acetolactate + CO2 <=> 2 Pyruvate (R00226, EC 2.2.1.6). Catalysed by acetolactate synthase I/II/III large subunit: SN31241_10990, SN31241_48190, SN31241_800; acetolactate synthase I/III small subunit: SN31241_11000, SN31241_810; acetolactate synthase II small subunit: SN31241_48180.
- Pyruvate => Acetyl-CoA. 2 Reduced ferredoxin + Acetyl-CoA + CO2 + 2 H+ <=> 2 Oxidized ferredoxin + Pyruvate + CoA (R01196, EC 1.2.7.1). Catalysed by pyruvate-ferredoxin/flavodoxin oxidoreductase: SN31241_27280.
- Butanal => Butanoyl-CoA. Butanal + CoA + NAD+ <=> Butanoyl-CoA + NADH + H+ (R01172, EC 1.2.1.10). Catalysed by acetaldehyde dehydrogenase / alcohol dehydrogenase: SN31241_28320.
- Butanoyl-CoA <=> Butanoic acid. Butanoyl-CoA + Acetate <=> Butanoic acid + Acetyl-CoA (R01179, EC 2.8.3.8). Catalysed by acetate CoA-transferase: SN31241_24300.
- Crotonoyl-CoA <=> (S)-3-Hydroxybutanoyl-CoA. (S)-3-Hydroxybutanoyl-CoA <=> Crotonoyl-CoA + H2O (R03026, EC 4.2.1.17). Catalysed by 3-hydroxyacyl-CoA dehydrogenase / enoyl-CoA hydratase / 3-hydroxybutyryl-CoA epimerase: SN31241_34960; 3-hydroxyacyl-CoA dehydrogenase / enoyl-CoA hydratase / 3-hydroxybutyryl-CoA epimerase / enoyl-CoA isomerase: SN31241_47460.
- (S)-3-Hydroxybutanoyl-CoA <=> Acetoacetyl-CoA. (S)-3-Hydroxybutanoyl-CoA + NAD+ <=> Acetoacetyl-CoA + NADH + H+ (R01975, EC 1.1.1.35). Catalysed by 3-hydroxyacyl-CoA dehydrogenase / enoyl-CoA hydratase / 3-hydroxybutyryl-CoA epimerase: SN31241_34960; 3-hydroxyacyl-CoA dehydrogenase / enoyl-CoA hydratase / 3-hydroxybutyryl-CoA epimerase / enoyl-CoA isomerase: SN31241_47460.
- (S)-3-Hydroxybutanoyl-CoA <=> (R)-3-Hydroxybutanoyl-CoA (R03276, EC 5.1.2.3). Catalysed by 3-hydroxyacyl-CoA dehydrogenase / enoyl-CoA hydratase / 3-hydroxybutyryl-CoA epimerase: SN31241_34960; 3-hydroxyacyl-CoA dehydrogenase / enoyl-CoA hydratase / 3-hydroxybutyryl-CoA epimerase / enoyl-CoA isomerase: SN31241_47460.
- 4-Hydroxybutanoic acid <=> Succinate semialdehyde. 4-Hydroxybutanoic acid + NAD+ <=> Succinate semialdehyde + NADH + H+ (R01644, EC 1.1.1.61). Catalysed by 4-hydroxybutyrate dehydrogenase / sulfolactaldehyde 3-reductase: SN31241_47150.
- Glutaconyl-1-CoA => Crotonoyl-CoA. Glutaconyl-1-CoA <=> Crotonoyl-CoA + CO2 (R03028, EC 1.3.8.6, 7.2.4.5). Catalysed by carboxybiotin decarboxylase: SN31241_10340, SN31241_17670, SN31241_44750.
